Inositol phosphate metabolism in Streptococcus suis (strain 98HAH33)
Subsystem of Path2Models BMID000000141377, a genome-scale metabolic model of Streptococcus suis (strain 98HAH33). It holds 4 reactions and 3 genes.
The model assigns no subsystems; reactions are grouped by the KEGG pathway of their KEGG reaction, so a group may be only a fragment of its pathway. Arrows are two-way because the pipeline did not curate directions.

- glycerone phosphate ⇌ D-glyceraldehyde 3-phosphate in the intracellular. D-glyceraldehyde-3-phosphate aldose-ketose-isomerase (EC 5.3.1.1), encoded by SSU98_0525 or MetaCyc_GI2E_575_MONOMER.
- H2O + 1D-myo-inositol 3-phosphate(2-) ⇌ myo-inositol + phosphate in the intracellular. 1D-myo-Inositol 3-phosphate phosphohydrolase (EC 3.1.3.25), encoded by SSU98_1119.
- H2O + 1D-myo-inositol 4-phosphate(2-) ⇌ myo-inositol + phosphate in the intracellular. 1D-myo-Inositol 4-phosphate phosphohydrolase (EC 3.1.3.25), encoded by SSU98_1119.
- H2O + 1D-myo-inositol 1-phosphate(2-) ⇌ myo-inositol + phosphate in the intracellular. 1D-myo-Inositol 1-phosphate phosphohydrolase (EC 3.1.3.25), encoded by SSU98_1119.

Genes: SSU98_0525, MetaCyc_GI2E_575_MONOMER, SSU98_1119